One subsystem of AGORA2 Staphylococcus aureus subsp aureus 21272, a genome-scale metabolic model of Staphylococcus aureus subsp aureus 21272, version 2.01: 160 reactions and 21 genes.

reaction | equation | compartment | EC | gene rule | PMID
14-methyl-hexa-decanoyl-ACP[acyl-carrier-protein] transferase | 14-methyl-hexa-decanoyl-ACP + Coenzyme A <=> acyl carrier protein + fa12coa,Anteiso-C17:0 CoA Anteisoheptadecanoyl-CoA | cytosol | 2.3.1.180 | SA21272_RS15655 | -
2-methylbutanoyl-CoA[acyl-carrier-protein] transferase | 2-methylbutanoyl-CoA(4-) + acyl carrier protein <=> 2-methylbutanoyl-ACP,2-methylbutyryl-ACP + Coenzyme A | cytosol | 2.3.1.180 | SA21272_RS15655 | -
12-methyl-tetra-decanoyl-ACP[acyl-carrier-protein] transferase | 12-methyl-tetra-decanoyl-ACP + Coenzyme A <=> acyl carrier protein + fa4coa,Anteiso-C15:0 CoA Anteisopentadecanoyl-CoA | cytosol | 2.3.1.180 | SA21272_RS15655 | -
2-methylpropionyl-CoA[acyl-carrier-protein] transferase | acyl carrier protein + isobutyryl-CoA(4-) <=> 2-methylpropionyl-ACP,isobutyryl-ACP + Coenzyme A | cytosol | 2.3.1.180 | SA21272_RS15655 | -
14-methyl-pentadecanoyl-ACP[acyl-carrier-protein] transferase | 14-methyl-pentadecanoyl-ACP + Coenzyme A <=> acyl carrier protein + fa6coa,Iso-C16:0 CoA Isohexadecanoyl-CoA | cytosol | 2.3.1.180 | SA21272_RS15655 | -
15-methyl-hexa-decanoyl-ACP[acyl-carrier-protein] transferase | 15-methyl-hexa-decanoyl-ACP + Coenzyme A <=> acyl carrier protein + fa11coa, Iso-C17:0 CoA Isoheptadecanoyl-CoA | cytosol | 2.3.1.180 | SA21272_RS15655 | -
13-methyl-tetra-decanoyl-ACP[acyl-carrier-protein] transferase | 13-methyl-tetra-decanoyl-ACP + Coenzyme A <=> acyl carrier protein + fa3coa,Iso-C15:0 CoA Isopentadecanoyl-CoA | cytosol | 2.3.1.180 | SA21272_RS15655 | -
12-methyl-tridecanoyl-ACP[acyl-carrier-protein] transferase | 12-methyl-tridecanoyl-ACP + Coenzyme A <=> acyl carrier protein + fa1coa,Iso-C14:0 CoA Isotetradecanoyl-CoA | cytosol | 2.3.1.180 | SA21272_RS15655 | -
3-methylbutanoyl-CoA[acyl-carrier-protein] transferase | acyl carrier protein + Isovaleryl-CoA <=> 3-methylbutanoyl-ACP,isovaleryl-ACP + Coenzyme A | cytosol | 2.3.1.180 | SA21272_RS15655 | -
hexadecanoyl-ACP[acyl-carrier-protein] transferase | Coenzyme A + Palmitoyl-ACP (n-C16:0ACP) <=> acyl carrier protein + Palmitoyl-CoA (n-C16:0CoA) | cytosol | 2.3.1.180 | SA21272_RS15655 | -
stearyl-ACP[acyl-carrier-protein] transferase | Coenzyme A + Octadecanoyl-ACP (n-C18:0ACP) <=> acyl carrier protein + Stearoyl-CoA (n-C18:0CoA) | cytosol | 2.3.1.180 | SA21272_RS15655 | -
tetradecanoyl-ACP[acyl-carrier-protein] transferase | Coenzyme A + Myristoyl-ACP (n-C14:0ACP) <=> acyl carrier protein + Tetradecanoyl-CoA (n-C14:0CoA) | cytosol | 2.3.1.180 | SA21272_RS15655 | -
myristoyl-1-acylglycerol-3-phosphate O-acyltransferase | 1-tetradecanoyl-sn-glycerol 3-phosphate + Tetradecanoyl-CoA (n-C14:0CoA) => Coenzyme A + 1,2-ditetradecanoyl-sn-glycerol 3-phosphate | cytosol | 2.3.1.51 | SA21272_RS06275 | -
CDP-diacylglycerol synthetase (n-C14:0) | CTP + proton + 1,2-ditetradecanoyl-sn-glycerol 3-phosphate => CDP-1,2-ditetradecanoylglycerol + Diphosphate | cytosol | 2.7.7.41 | SA21272_RS15495 | -
Phosphatidylglycerol synthase (n-C14:0) | CDP-1,2-ditetradecanoylglycerol + Glycerol 3-phosphate => CMP + proton + Phosphatidylglycerophosphate (ditetradecanoyl, n-C14:0) | cytosol | 2.7.8.5 | SA21272_RS15385 | -
stearoyl-1-acylglycerol-3-phosphate O-acyltransferase | 1-octadecanoyl-sn-glycerol 3-phosphate + Stearoyl-CoA (n-C18:0CoA) => Coenzyme A + 1,2-dioctadecanoyl-sn-glycerol 3-phosphate | cytosol | 2.3.1.51 | SA21272_RS06275 | -
CDP-diacylglycerol synthetase (n-C18:0) | CTP + proton + 1,2-dioctadecanoyl-sn-glycerol 3-phosphate => CDP-1,2-dioctadecanoylglycerol + Diphosphate | cytosol | 2.7.7.41 | SA21272_RS15495 | -
Phosphatidylglycerol synthase (n-C18:0) | CDP-1,2-dioctadecanoylglycerol + Glycerol 3-phosphate => CMP + proton + Phosphatidylglycerophosphate (dioctadecanoyl, n-C18:0) | cytosol | 2.7.8.5 | SA21272_RS15385 | -
phosphatidylglycerol phosphate phosphatase (n-C18:0) | Water + Phosphatidylglycerophosphate (dioctadecanoyl, n-C18:0) => Phosphatidylglycerol (dioctadecanoyl, n-C18:0) + hydrogenphosphate | cytosol | 3.1.3.27 | - | -
stearoyl-cardiolipin synthase | 2 Phosphatidylglycerol (dioctadecanoyl, n-C18:0) <=> cardiolipin (tetraoctadecanoyl, n-C18:0) + Glycerol | cytosol | 2.7.8.- | SA21272_RS15215 or SA21272_RS10065 | -
myristoyl-cardiolipin synthase | 2 Phosphatidylglycerol (ditetradecanoyl, n-C14:0) <=> cardiolipin (tetratetradecanoyl, n-C14:0) + Glycerol | cytosol | 2.7.8.- | SA21272_RS15215 or SA21272_RS10065 | -
palmitoyl-cardiolipin synthase | 2 Phosphatidylglycerol (dihexadecanoyl, n-C16:0) <=> cardiolipin (tetrahexadecanoyl, n-C16:0) + Glycerol | cytosol | 2.7.8.- | SA21272_RS15215 or SA21272_RS10065 | -
anteisopentadecanoyl-cardiolipin synthase | 2 Phosphatidylglycerol (12-methyl-tetradecanoyl, anteiso-C15) <=> cardiolipin (12-methyl-tetradecanoyl, anteiso-C15) + Glycerol | cytosol | 2.7.8.- | SA21272_RS10065 or SA21272_RS15215 | -
anteisoheptadecanoyl-cardiolipin synthase | 2 Phosphatidylglycerol (14-methyl-hexadecanoyl, anteiso-C17) <=> cardiolipin (14-methyl-hexadecanoyl, anteiso-C17) + Glycerol | cytosol | 2.7.8.- | SA21272_RS15215 or SA21272_RS10065 | -
isotetradecanoyl-cardiolipin synthase | 2 Phosphatidylglycerol (12-methyltridecanoyl, iso-C14) <=> cardiolipin (12-methyl-tridecanoyl, iso-C14) + Glycerol | cytosol | 2.7.8.- | SA21272_RS15215 or SA21272_RS10065 | -
isopentadecanoyl-cardiolipin synthase | 2 Phosphatidylglycerol (13-methyltetradecanoyl, iso-C15) <=> cardiolipin (13-methyl-tetradecanoyl, iso-C15) + Glycerol | cytosol | 2.7.8.- | SA21272_RS10065 or SA21272_RS15215 | -
isohexadecanoyl-cardiolipin synthase | 2 Phosphatidylglycerol (14-methylpentadecanoyl, iso-C16) <=> cardiolipin (14-methyl-pentadecanoyl, iso-C16) + Glycerol | cytosol | 2.7.8.- | SA21272_RS15215 or SA21272_RS10065 | -
isoheptadecanoyl-cardiolipin synthase | 2 Phosphatidylglycerol (15-methyl-hexadecanoyl, iso-C17) <=> cardiolipin (15-methyl-hexadecanoyl, iso-C17) + Glycerol | cytosol | 2.7.8.- | SA21272_RS10065 or SA21272_RS15215 | -
Glycerol Kinase | ATP + Glycerol => ADP + Glycerol 3-phosphate + proton | cytosol | 2.7.1.30 | SA21272_RS15305 | -
glycerol-3-phosphate acyltransferase (C12:0) | Dodecanoyl-ACP (n-C12:0ACP) + Glycerol 3-phosphate => 1-acyl-sn-glycerol 3-phosphate(2-) + acyl carrier protein | cytosol | 2.3.1.15 | SA21272_RS15660 and SA21272_RS12655 | -
1-tetradecanoyl-sn-glycerol 3-phosphate O-acyltransferase (n-C12:0) | 1-acyl-sn-glycerol 3-phosphate(2-) + Dodecanoyl-ACP (n-C12:0ACP) => acyl carrier protein + 1,2-didodecanoyl-sn-glycerol 3-phosphate | cytosol | 2.3.1.51 | SA21272_RS06275 | -
CDP-diacylglycerol synthetase (n-C12:0) | CTP + proton + 1,2-didodecanoyl-sn-glycerol 3-phosphate => CDP-1,2-didodecanoylglycerol + Diphosphate | cytosol | 2.7.7.41 | SA21272_RS15495 | -
Phosphatidylglycerol synthase (n-C12:0) | CDP-1,2-didodecanoylglycerol + Glycerol 3-phosphate => CMP + proton + Phosphatidylglycerophosphate (didodecanoyl, n-C12:0) | cytosol | 2.7.8.5 | SA21272_RS15385 | -
Lysophospholipase L1 (2-acylglycerophosphotidate, n-C12:0) | 1-acyl-sn-glycerol 3-phosphate(2-) + Water => laurate + Glycerol 3-phosphate + proton | cytosol | 3.1.1.5 | SA21272_RS06455 or SA21272_RS15295 | -
glycerol-3-phosphate acyltransferase (C14:0) | Glycerol 3-phosphate + Myristoyl-ACP (n-C14:0ACP) => 1-tetradecanoyl-sn-glycerol 3-phosphate + acyl carrier protein | cytosol | 2.3.1.15 | SA21272_RS12655 and SA21272_RS15660 | -
1-tetradecanoyl-sn-glycerol 3-phosphate O-acyltransferase (n-C14:0) | 1-tetradecanoyl-sn-glycerol 3-phosphate + Myristoyl-ACP (n-C14:0ACP) => acyl carrier protein + 1,2-ditetradecanoyl-sn-glycerol 3-phosphate | cytosol | 2.3.1.51 | SA21272_RS06275 | -
Lysophospholipase L1 (2-acylglycerophosphotidate, n-C14:0) | 1-tetradecanoyl-sn-glycerol 3-phosphate + Water => Glycerol 3-phosphate + proton + tetradecanoate (n-C14:0) | cytosol | 3.1.1.5 | SA21272_RS15295 or SA21272_RS06455 | -
glycerol-3-phosphate acyltransferase (C14:1) | Glycerol 3-phosphate + cis-tetradec-7-enoyl-[acyl-carrier protein] (n-C14:1) => 1-tetradec-7-enoyl-sn-glycerol 3-phosphate + acyl carrier protein | cytosol | 2.3.1.15 | SA21272_RS12655 and SA21272_RS15660 | -
1-tetradec-7-enoyl-sn-glycerol 3-phosphate O-acyltransferase (n-C14:1) | 1-tetradec-7-enoyl-sn-glycerol 3-phosphate + cis-tetradec-7-enoyl-[acyl-carrier protein] (n-C14:1) => acyl carrier protein + 1,2-ditetradec-7-enoyl-sn-glycerol 3-phosphate | cytosol | 2.3.1.51 | SA21272_RS06275 | -
CDP-diacylglycerol synthetase (n-C14:1) | CTP + proton + 1,2-ditetradec-7-enoyl-sn-glycerol 3-phosphate => CDP-1,2-ditetradec-7-enoylglycerol + Diphosphate | cytosol | 2.7.7.41 | SA21272_RS15495 | -
Phosphatidylglycerol synthase (n-C14:1) | CDP-1,2-ditetradec-7-enoylglycerol + Glycerol 3-phosphate => CMP + proton + Phosphatidylglycerophosphate (ditetradec-7-enoyl, n-C14:1) | cytosol | 2.7.8.5 | SA21272_RS15385 | -
Lysophospholipase L1 (2-acylglycerophosphotidate, n-C14:1) | 1-tetradec-7-enoyl-sn-glycerol 3-phosphate + Water => Glycerol 3-phosphate + proton + tetradecenoate (n-C14:1) | cytosol | 3.1.1.5 | SA21272_RS15295 or SA21272_RS06455 | -
glycerol-3-phosphate acyltransferase (C16:0) | Glycerol 3-phosphate + Palmitoyl-ACP (n-C16:0ACP) => 1-hexadecanoyl-sn-glycerol 3-phosphate + acyl carrier protein | cytosol | 2.3.1.15 | SA21272_RS12655 and SA21272_RS15660 | -
palmitoyl-1-acylglycerol-3-phosphate O-acyltransferase | 1-hexadecanoyl-sn-glycerol 3-phosphate + Palmitoyl-CoA (n-C16:0CoA) => Coenzyme A + 1,2-dihexadecanoyl-sn-glycerol 3-phosphate | cytosol | 2.3.1.51 | SA21272_RS06275 | -
CDP-diacylglycerol synthetase (n-C16:0) | CTP + proton + 1,2-dihexadecanoyl-sn-glycerol 3-phosphate => CDP-1,2-dihexadecanoylglycerol + Diphosphate | cytosol | 2.7.7.41 | SA21272_RS15495 | -
Phosphatidylglycerol synthase (n-C16:0) | CDP-1,2-dihexadecanoylglycerol + Glycerol 3-phosphate => CMP + proton + Phosphatidylglycerophosphate (dihexadecanoyl, n-C16:0) | cytosol | 2.7.8.5 | SA21272_RS15385 | -
1-hexadecanoyl-sn-glycerol 3-phosphate O-acyltransferase (n-C16:0) | 1-hexadecanoyl-sn-glycerol 3-phosphate + Palmitoyl-ACP (n-C16:0ACP) => acyl carrier protein + 1,2-dihexadecanoyl-sn-glycerol 3-phosphate | cytosol | 2.3.1.51 | SA21272_RS06275 | -
Lysophospholipase L1 (2-acylglycerophosphotidate, n-C16:0) | 1-hexadecanoyl-sn-glycerol 3-phosphate + Water => Glycerol 3-phosphate + proton + Hexadecanoate (n-C16:0) | cytosol | 3.1.1.5 | SA21272_RS06455 or SA21272_RS15295 | -
glycerol-3-phosphate acyltransferase (C16:1) | Glycerol 3-phosphate + cis-hexadec-9-enoyl-[acyl-carrier protein] (n-C16:1) => 1-hexadec-9-enoyl-sn-glycerol 3-phosphate + acyl carrier protein | cytosol | 2.3.1.15 | SA21272_RS12655 and SA21272_RS15660 | -
1-hexadec-7-enoyl-sn-glycerol 3-phosphate O-acyltransferase (n-C16:1) | 1-hexadec-9-enoyl-sn-glycerol 3-phosphate + cis-hexadec-9-enoyl-[acyl-carrier protein] (n-C16:1) => acyl carrier protein + 1,2-dihexadec-9-enoyl-sn-glycerol 3-phosphate | cytosol | 2.3.1.51 | SA21272_RS06275 | -
CDP-diacylglycerol synthetase (n-C16:1) | CTP + proton + 1,2-dihexadec-9-enoyl-sn-glycerol 3-phosphate => CDP-1,2-dihexadec-9-enoylglycerol + Diphosphate | cytosol | 2.7.7.41 | SA21272_RS15495 | -
Phosphatidylglycerol synthase (n-C16:1) | CDP-1,2-dihexadec-9-enoylglycerol + Glycerol 3-phosphate => CMP + proton + Phosphatidylglycerophosphate (dihexadec-9-enoyl, n-C16:1) | cytosol | 2.7.8.5 | SA21272_RS15385 | -
Lysophospholipase L1 (2-acylglycerophosphotidate, n-C16:1) | 1-hexadec-9-enoyl-sn-glycerol 3-phosphate + Water => Glycerol 3-phosphate + proton + Hexadecenoate (n-C16:1) | cytosol | 3.1.1.5 | SA21272_RS06455 or SA21272_RS15295 | -
glycerol-3-phosphate acyltransferase (C18:0) | Glycerol 3-phosphate + Octadecanoyl-ACP (n-C18:0ACP) => 1-octadecanoyl-sn-glycerol 3-phosphate + acyl carrier protein | cytosol | 2.3.1.15 | SA21272_RS15660 and SA21272_RS12655 | -
1-octadecanoyl-sn-glycerol 3-phosphate O-acyltransferase (n-C18:0) | 1-octadecanoyl-sn-glycerol 3-phosphate + Octadecanoyl-ACP (n-C18:0ACP) => acyl carrier protein + 1,2-dioctadecanoyl-sn-glycerol 3-phosphate | cytosol | 2.3.1.51 | SA21272_RS06275 | -
Phosphatidate phosphatase (n-C18:0) | Water + 1,2-dioctadecanoyl-sn-glycerol 3-phosphate => 1,2-Diacyl-sn-glycerol (dioctadecanoyl, n-C18:0) + hydrogenphosphate | cytosol | 3.1.3.4 | - | -
diacylglycerol kinase (n-C18:0) | 1,2-Diacyl-sn-glycerol (dioctadecanoyl, n-C18:0) + ATP => ADP + proton + 1,2-dioctadecanoyl-sn-glycerol 3-phosphate | cytosol | 2.7.1.107 | SA21272_RS05545 | -
Lysophospholipase L1 (2-acylglycerophosphotidate, n-C18:0) | 1-octadecanoyl-sn-glycerol 3-phosphate + Water => Glycerol 3-phosphate + proton + octadecanoate (n-C18:0) | cytosol | 3.1.1.5 | SA21272_RS06455 or SA21272_RS15295 | -
glycerol-3-phosphate acyltransferase (C18:1) | Glycerol 3-phosphate + cis-octadec-11-enoyl-[acyl-carrier protein] (n-C18:1) => 1-octadec-11-enoyl-sn-glycerol 3-phosphate + acyl carrier protein | cytosol | 2.3.1.15 | SA21272_RS15660 and SA21272_RS12655 | -
1-octadec-7-enoyl-sn-glycerol 3-phosphate O-acyltransferase (n-C18:1) | 1-octadec-11-enoyl-sn-glycerol 3-phosphate + cis-octadec-11-enoyl-[acyl-carrier protein] (n-C18:1) => acyl carrier protein + 1,2-dioctadec-11-enoyl-sn-glycerol 3-phosphate | cytosol | 2.3.1.51 | SA21272_RS06275 | -
CDP-diacylglycerol synthetase (n-C18:1) | CTP + proton + 1,2-dioctadec-11-enoyl-sn-glycerol 3-phosphate => CDP-1,2-dioctadec-11-enoylglycerol + Diphosphate | cytosol | 2.7.7.41 | SA21272_RS15495 | -
Phosphatidylglycerol synthase (n-C18:1) | CDP-1,2-dioctadec-11-enoylglycerol + Glycerol 3-phosphate => CMP + proton + Phosphatidylglycerophosphate (dioctadec-11-enoyl, n-C18:1) | cytosol | 2.7.8.5 | SA21272_RS15385 | -
Lysophospholipase L1 (2-acylglycerophosphotidate, n-C18:1) | 1-octadec-11-enoyl-sn-glycerol 3-phosphate + Water => Glycerol 3-phosphate + proton + octadecenoate (n-C18:1) | cytosol | 3.1.1.5 | SA21272_RS15295 or SA21272_RS06455 | -
anteisopentadecanoyl-glycerol-3-phosphate O-acyltransferase | fa4coa,Anteiso-C15:0 CoA Anteisopentadecanoyl-CoA + Glycerol 3-phosphate + proton => 1-anteisopentadecanoyl-sn-glycerol 3-phosphate (12-methyl-tetradecanoyl, anteiso-C15) + Coenzyme A | cytosol | 2.3.1.15 | SA21272_RS12655 and SA21272_RS15660 | -
anteisopentadecanoyl-1-acylglycerol-3-phosphate O-acyltransferase | 1-anteisopentadecanoyl-sn-glycerol 3-phosphate (12-methyl-tetradecanoyl, anteiso-C15) + fa4coa,Anteiso-C15:0 CoA Anteisopentadecanoyl-CoA => Coenzyme A + proton + 1,2-dianteisopentadecanoyl-sn-glycerol 3-phosphate (12-methyl-tetradecanoyl, anteiso-C15) | cytosol | 2.3.1.51 | SA21272_RS06275 | -
anteisopentadecanoyl-phosphatidate cytidylyltransferase | CTP + proton + 1,2-dianteisopentadecanoyl-sn-glycerol 3-phosphate (12-methyl-tetradecanoyl, anteiso-C15) => CDP-1,2-dianteisopentadecanoylglycerol (12-methyl-tetradecanoyl, anteiso-C15) + Diphosphate | cytosol | 2.7.7.41 | SA21272_RS15495 | -
anteisopentadecanoyl-CDPdiacylglycerolsn-glycerol-3-phosphate 3-phosphatidyltransferase | CDP-1,2-dianteisopentadecanoylglycerol (12-methyl-tetradecanoyl, anteiso-C15) + Glycerol 3-phosphate => CMP + proton + Phosphatidylglycerophosphate (12-methyl-tetradecanoyl, anteiso-C15) | cytosol | 2.7.8.5 | SA21272_RS15385 | -
anteisoheptadecanoyl-glycerol-3-phosphate O-acyltransferase | fa12coa,Anteiso-C17:0 CoA Anteisoheptadecanoyl-CoA + Glycerol 3-phosphate => 1-anteisoheptadecanoyl-sn-glycerol 3-phosphate (14-methyl-hexadecanoyl, anteiso-C17) + Coenzyme A | cytosol | 2.3.1.15 | SA21272_RS15660 and SA21272_RS12655 | -
anteisoheptadecanoyl-1-acylglycerol-3-phosphate O-acyltransferase | 1-anteisoheptadecanoyl-sn-glycerol 3-phosphate (14-methyl-hexadecanoyl, anteiso-C17) + fa12coa,Anteiso-C17:0 CoA Anteisoheptadecanoyl-CoA => Coenzyme A + 1,2-dianteisoheptadecanoyl-sn-glycerol 3-phosphate (14-methyl-hexadecanoyl, anteiso-C17) | cytosol | 2.3.1.51 | SA21272_RS06275 | -
anteisoheptadecanoyl-phosphatidate cytidylyltransferase | CTP + proton + 1,2-dianteisoheptadecanoyl-sn-glycerol 3-phosphate (14-methyl-hexadecanoyl, anteiso-C17) => CDP-1,2-dianteisoheptadecanoylglycerol (14-methyl-hexadecanoyl, anteiso-C17) + Diphosphate | cytosol | 2.7.7.41 | SA21272_RS15495 | -
anteisoheptadecanoyl-CDPdiacylglycerolsn-glycerol-3-phosphate 3-phosphatidyltransferase | CDP-1,2-dianteisoheptadecanoylglycerol (14-methyl-hexadecanoyl, anteiso-C17) + Glycerol 3-phosphate => CMP + proton + Phosphatidylglycerophosphate (14-methyl-hexadecanoyl, anteiso-C17) | cytosol | 2.7.8.5 | SA21272_RS15385 | -
anteisoheptadecanoyl-Phosphatidylglycerophosphate phosphohydrolase | Water + Phosphatidylglycerophosphate (14-methyl-hexadecanoyl, anteiso-C17) => Phosphatidylglycerol (14-methyl-hexadecanoyl, anteiso-C17) + hydrogenphosphate | cytosol | 3.1.3.27 | - | -
anteisoheptadecanoyl-CDPdiacylglycerol-serine O-phosphatidyltransferase | CDP-1,2-dianteisoheptadecanoylglycerol (14-methyl-hexadecanoyl, anteiso-C17) + L-serine => CMP + proton + Phosphatidylserine (14-methyl-hexadecanoyl, anteiso-C17) | cytosol | 2.7.8.8 | - | -
anteisoheptadecanoyl-phosphatidylserine decarboxylase | proton + Phosphatidylserine (14-methyl-hexadecanoyl, anteiso-C17) => Carbon dioxide + Phosphatidylethanolamine (14-methyl-hexadecanoyl, anteiso-C17) | cytosol | 4.1.1.65 | - | -
anteisoheptadecanoyl-phosphatidic acid phosphatase | Water + 1,2-dianteisoheptadecanoyl-sn-glycerol 3-phosphate (14-methyl-hexadecanoyl, anteiso-C17) => 1,2-Dianteisoheptadecanoyl-sn-glycerol + hydrogenphosphate | cytosol | 3.1.3.4 | - | -
anteisoheptadecanoyl-UDP-glucosyltransferase (monoglucosyl) | 1,2-Dianteisoheptadecanoyl-sn-glycerol + UDPglucose <=> proton + Monoglucosyl-1,2 dianteisoheptadecanoylglycerol + UDP | cytosol | - | SA21272_RS16215 | -
anteisoheptadecanoyl-UDP-glucosyltransferase (diglucosyl) | Monoglucosyl-1,2 dianteisoheptadecanoylglycerol + UDPglucose <=> Diglucosyl-1,2 dianteisoheptadecanoylglycerol + proton + UDP | cytosol | - | SA21272_RS16215 | -
anteisoheptadecanoyl-Diacylglycerol kinase | 1,2-Dianteisoheptadecanoyl-sn-glycerol + ATP => ADP + proton + 1,2-dianteisoheptadecanoyl-sn-glycerol 3-phosphate (14-methyl-hexadecanoyl, anteiso-C17) | cytosol | 2.7.1.107 | SA21272_RS05545 | -
isotetradecanoyl-glycerol-3-phosphate O-acyltransferase | Glycerol 3-phosphate + proton + fa1coa,Iso-C14:0 CoA Isotetradecanoyl-CoA => 1-isotetradecanoyl-sn-glycerol 3-phosphate (12-methyl-tridecanoyl, iso-C14) + Coenzyme A | cytosol | 2.3.1.15 | SA21272_RS12655 and SA21272_RS15660 | -
isotetradecanoyl-1-acylglycerol-3-phosphate O-acyltransferase | 1-isotetradecanoyl-sn-glycerol 3-phosphate (12-methyl-tridecanoyl, iso-C14) + fa1coa,Iso-C14:0 CoA Isotetradecanoyl-CoA => Coenzyme A + proton + 1,2-diisotetradecanoyl-sn-glycerol 3-phosphate (12-methyl-tridecanoyl, iso-C14) | cytosol | 2.3.1.51 | SA21272_RS06275 | -
isotetradecanoyl-phosphatidate cytidylyltransferase | CTP + proton + 1,2-diisotetradecanoyl-sn-glycerol 3-phosphate (12-methyl-tridecanoyl, iso-C14) => CDP-1,2-diisotetradecanoylglycerol (12-methyl-tridecanoyl, iso-C14) + Diphosphate | cytosol | 2.7.7.41 | SA21272_RS15495 | -
isotetradecanoyl-CDPdiacylglycerolsn-glycerol-3-phosphate 3-phosphatidyltransferase | CDP-1,2-diisotetradecanoylglycerol (12-methyl-tridecanoyl, iso-C14) + Glycerol 3-phosphate => CMP + proton + Phosphatidylglycerophosphate (12-methyltridecanoyl, iso-C14) | cytosol | 2.7.8.5 | SA21272_RS15385 | -
isopentadecanoyl-glycerol-3-phosphate O-acyltransferase | Glycerol 3-phosphate + proton + fa3coa,Iso-C15:0 CoA Isopentadecanoyl-CoA => 1-isopentadecanoyl-sn-glycerol 3-phosphate (13-methyl-tetradecanoyl, iso-C15) + Coenzyme A | cytosol | 2.3.1.15 | SA21272_RS12655 and SA21272_RS15660 | -
isopentadecanoyl-1-acylglycerol-3-phosphate O-acyltransferase | 1-isopentadecanoyl-sn-glycerol 3-phosphate (13-methyl-tetradecanoyl, iso-C15) + fa3coa,Iso-C15:0 CoA Isopentadecanoyl-CoA => Coenzyme A + proton + 1,2-diisopentadecanoyl-sn-glycerol 3-phosphate (13-methyl-tetradecanoyl, iso-C15) | cytosol | 2.3.1.51 | SA21272_RS06275 | -
isopentadecanoyl-phosphatidate cytidylyltransferase | CTP + proton + 1,2-diisopentadecanoyl-sn-glycerol 3-phosphate (13-methyl-tetradecanoyl, iso-C15) => CDP-1,2-diisopentadecanoylglycerol (13-methyl-tetradecanoyl, iso-C15) + Diphosphate | cytosol | 2.7.7.41 | SA21272_RS15495 | -
isopentadecanoyl-CDPdiacylglycerolsn-glycerol-3-phosphate 3-phosphatidyltransferase | CDP-1,2-diisopentadecanoylglycerol (13-methyl-tetradecanoyl, iso-C15) + Glycerol 3-phosphate => CMP + proton + Phosphatidylglycerophosphate (13-methyltetradecanoyl, iso-C15) | cytosol | 2.7.8.5 | SA21272_RS15385 | -
isohexadecanoyl-glycerol-3-phosphate O-acyltransferase | Glycerol 3-phosphate + proton + fa6coa,Iso-C16:0 CoA Isohexadecanoyl-CoA => 1-isohexadecanoyl-sn-glycerol 3-phosphate (14-methyl-pentadecanoyl, iso-C16) + Coenzyme A | cytosol | 2.3.1.15 | SA21272_RS12655 and SA21272_RS15660 | -
isohexadecanoyl-1-acylglycerol-3-phosphate O-acyltransferase | 1-isohexadecanoyl-sn-glycerol 3-phosphate (14-methyl-pentadecanoyl, iso-C16) + fa6coa,Iso-C16:0 CoA Isohexadecanoyl-CoA => Coenzyme A + proton + 1,2-diisohexadecanoyl-sn-glycerol 3-phosphate (14-methyl-pentadecanoyl, iso-C16) | cytosol | 2.3.1.51 | SA21272_RS06275 | -
isohexadecanoyl-phosphatidate cytidylyltransferase | CTP + proton + 1,2-diisohexadecanoyl-sn-glycerol 3-phosphate (14-methyl-pentadecanoyl, iso-C16) => CDP-1,2-diisohexadecanoylglycerol (14-methyl-pentadecanoyl, iso-C16) + Diphosphate | cytosol | 2.7.7.41 | SA21272_RS15495 | -
isohexadecanoyl-CDPdiacylglycerolsn-glycerol-3-phosphate 3-phosphatidyltransferase | CDP-1,2-diisohexadecanoylglycerol (14-methyl-pentadecanoyl, iso-C16) + Glycerol 3-phosphate => CMP + proton + Phosphatidylglycerophosphate (14-methylpentadecanoyl, iso-C16) | cytosol | 2.7.8.5 | SA21272_RS15385 | -
isoheptadecanoyl-glycerol-3-phosphate O-acyltransferase | Glycerol 3-phosphate + fa11coa, Iso-C17:0 CoA Isoheptadecanoyl-CoA => 1-isoheptadecanoyl-sn-glycerol 3-phosphate (15-methyl-hexadecanoyl, iso-C17) + Coenzyme A | cytosol | 2.3.1.15 | SA21272_RS15660 and SA21272_RS12655 | -
isoheptadecanoyl-1-acylglycerol-3-phosphate O-acyltransferase | 1-isoheptadecanoyl-sn-glycerol 3-phosphate (15-methyl-hexadecanoyl, iso-C17) + fa11coa, Iso-C17:0 CoA Isoheptadecanoyl-CoA => Coenzyme A + 1,2-diisoheptadecanoyl-sn-glycerol 3-phosphate (15-methyl-hexadecanoyl, iso-C17) | cytosol | 2.3.1.51 | SA21272_RS06275 | -
isoheptadecanoyl-phosphatidate cytidylyltransferase | CTP + proton + 1,2-diisoheptadecanoyl-sn-glycerol 3-phosphate (15-methyl-hexadecanoyl, iso-C17) => CDP-1,2-diisoheptadecanoylglycerol (15-methyl-hexadecanoyl, iso-C17) + Diphosphate | cytosol | 2.7.7.41 | SA21272_RS15495 | -
isoheptadecanoyl-CDPdiacylglycerolsn-glycerol-3-phosphate 3-phosphatidyltransferase | CDP-1,2-diisoheptadecanoylglycerol (15-methyl-hexadecanoyl, iso-C17) + Glycerol 3-phosphate => CMP + proton + Phosphatidylglycerophosphate (15-methyl-hexadecanoyl, iso-C17) | cytosol | 2.7.8.5 | SA21272_RS15385 | -
isoheptadecanoyl-Phosphatidylglycerophosphate phosphohydrolase | Water + Phosphatidylglycerophosphate (15-methyl-hexadecanoyl, iso-C17) => Phosphatidylglycerol (15-methyl-hexadecanoyl, iso-C17) + hydrogenphosphate | cytosol | 3.1.3.27 | - | -
isoheptadecanoyl-CDPdiacylglycerol-serine O-phosphatidyltransferase | CDP-1,2-diisoheptadecanoylglycerol (15-methyl-hexadecanoyl, iso-C17) + L-serine => CMP + proton + Phosphatidylserine (15-methyl-hexadecanoyl, iso-C17) | cytosol | 2.7.8.8 | - | -
isoheptadecanoyl-phosphatidylserine decarboxylase | proton + Phosphatidylserine (15-methyl-hexadecanoyl, iso-C17) => Carbon dioxide + Phosphatidylethanolamine (15-methyl-hexadecanoyl, iso-C17) | cytosol | 4.1.1.65 | - | -
isoheptadecanoyl-phosphatidic acid phosphatase | Water + 1,2-diisoheptadecanoyl-sn-glycerol 3-phosphate (15-methyl-hexadecanoyl, iso-C17) => 1,2-Diisoheptadecanoyl-sn-glycerol + hydrogenphosphate | cytosol | 3.1.3.4 | - | -
isoheptadecanoyl-Diacylglycerol kinase | 1,2-Diisoheptadecanoyl-sn-glycerol + ATP => ADP + proton + 1,2-diisoheptadecanoyl-sn-glycerol 3-phosphate (15-methyl-hexadecanoyl, iso-C17) | cytosol | 2.7.1.107 | SA21272_RS05545 | -
glycerol-3-phosphate cytidylyltransferase | CTP + Glycerol 3-phosphate + proton => CDPglycerol + Diphosphate | cytosol | 2.7.7.39 | SA21272_RS13565 | -
Glycerol-3-Phosphate Dehydrogenase (NAD) | Glycerol 3-phosphate + Nicotinamide adenine dinucleotide <=> Dihydroxyacetone phosphate + proton + Nicotinamide adenine dinucleotide - reduced | cytosol | 1.1.1.94 | SA21272_RS13240 | -
Alkaline Phosphatase | Dihydroxyacetone phosphate + Water => glycerone + hydrogenphosphate | cytosol | 3.1.3.1 | SA21272_RS07160 | -
glycerol-3-phosphate dehydrogenase (NADP) | Glycerol 3-phosphate + Nicotinamide adenine dinucleotide phosphate => Dihydroxyacetone phosphate + proton + Nicotinamide adenine dinucleotide phosphate - reduced | cytosol | 1.1.1.94 | SA21272_RS13240 | -
glycerol-3-phosphate dehydrogenase (ubiquinone-8) | Glycerol 3-phosphate + Ubiquinone-8 => Dihydroxyacetone phosphate + Ubiquinol-8 | cytosol | 1.1.99.5 | SA21272_RS15300 | -
glycerol-3-phosphate dehydrogenase (menaquinone-8) | Glycerol 3-phosphate + Menaquinone 8 => Dihydroxyacetone phosphate + Menaquinol 8 | cytosol | 1.1.99.5 | SA21272_RS15300 | -
glycerol-3-phosphate dehydrogenase (demethylmenaquinone-8) | 2-Demethylmenaquinone 8 + Glycerol 3-phosphate => 2-Demethylmenaquinol 8 + Dihydroxyacetone phosphate | cytosol | 1.1.99.5 | SA21272_RS15300 | -
glycerol 3 phosphate dehydrogenase FAD irreversible | Flavin adenine dinucleotide oxidized + Glycerol 3-phosphate => Dihydroxyacetone phosphate + Flavin adenine dinucleotide reduced | cytosol | - | SA21272_RS15300 | -
Phosphatidylserine syntase (n-C18:0) | CDP-1,2-dioctadecanoylglycerol + L-serine => CMP + proton + phosphatidylserine (dioctadecanoyl, n-C18:0) | cytosol | 2.7.8.8 | - | -
Phosphatidylserine decarboxylase (n-C18:0) | proton + phosphatidylserine (dioctadecanoyl, n-C18:0) => Carbon dioxide + phosphatidylethanolamine (dioctadecanoyl, n-C18:0) | cytosol | 4.1.1.65 | - | -
anteisopentadecanoyl-UDP-glucosyltransferase (monoglucosyl) | 1,2-Dianteisopentadecanoyl-sn-glycerol + UDPglucose <=> proton + Monoglucosyl-1,2 dianteisopentadecanoylglycerol + UDP | cytosol | - | SA21272_RS16215 | -
anteisopentadecanoyl-UDP-glucosyltransferase (diglucosyl) | Monoglucosyl-1,2 dianteisopentadecanoylglycerol + UDPglucose <=> Diglucosyl-1,2 dianteisopentadecanoylglycerol + proton + UDP | cytosol | - | SA21272_RS16215 | -
6-carboxyhexanoate-CoA ligase | ATP + Coenzyme A + Pimelate => AMP + Pimeloyl-CoA + Diphosphate | cytosol | 6.2.1.14 | - | -
diacylglycerol kinase (n-C12:0) | 1,2-Diacyl-sn-glycerol (didodecanoyl, n-C12:0) + ATP => ADP + proton + 1,2-didodecanoyl-sn-glycerol 3-phosphate | cytosol | 2.7.1.107 | SA21272_RS05545 | -
diacylglycerol kinase (n-C14:0) | 1,2-Diacyl-sn-glycerol (ditetradecanoyl, n-C14:0) + ATP => ADP + proton + 1,2-ditetradecanoyl-sn-glycerol 3-phosphate | cytosol | 2.7.1.107 | SA21272_RS05545 | -
diacylglycerol kinase (n-C14:1) | 1,2-Diacyl-sn-glycerol (ditetradec-7-enoyl, n-C14:1) + ATP => ADP + proton + 1,2-ditetradec-7-enoyl-sn-glycerol 3-phosphate | cytosol | 2.7.1.107 | SA21272_RS05545 | -
diacylglycerol kinase (n-C16:0) | 1,2-Diacyl-sn-glycerol (dihexadecanoyl, n-C16:0) + ATP => ADP + proton + 1,2-dihexadecanoyl-sn-glycerol 3-phosphate | cytosol | 2.7.1.107 | SA21272_RS05545 | -
diacylglycerol kinase (n-C16:1) | 1,2-Diacyl-sn-glycerol (dihexadec-9-enoyl, n-C16:1) + ATP => ADP + proton + 1,2-dihexadec-9-enoyl-sn-glycerol 3-phosphate | cytosol | 2.7.1.107 | SA21272_RS05545 | -
diacylglycerol kinase (n-C18:1) | 1,2-Diacyl-sn-glycerol (dioctadec-11-enoyl, n-C18:1) + ATP => ADP + proton + 1,2-dioctadec-11-enoyl-sn-glycerol 3-phosphate | cytosol | 2.7.1.107 | SA21272_RS05545 | -
Glycerophosphodiester Phosphodiesterase (Glycerophosphocholine) | sn-Glycero-3-phosphocholine + Water => Choline + Glycerol 3-phosphate + proton | cytosol | 3.1.4.2, 3.1.4.46 | SA21272_RS10780 or (SA21272_RS16490 or SA21272_RS08395 or SA21272_RS06245) | -
anteisopentadecanoyl-Diacylglycerol kinase | 1,2-Dianteisopentadecanoyl-sn-glycerol + ATP => ADP + proton + 1,2-dianteisopentadecanoyl-sn-glycerol 3-phosphate (12-methyl-tetradecanoyl, anteiso-C15) | cytosol | 2.7.1.107 | SA21272_RS05545 | -
isohexadecanoyl-Diacylglycerol kinase | 1,2-Diisohexadecanoyl-sn-glycerol + ATP => ADP + proton + 1,2-diisohexadecanoyl-sn-glycerol 3-phosphate (14-methyl-pentadecanoyl, iso-C16) | cytosol | 2.7.1.107 | SA21272_RS05545 | -
isopentadecanoyl-Diacylglycerol kinase | 1,2-Diisopentadecanoyl-sn-glycerol + ATP => ADP + proton + 1,2-diisopentadecanoyl-sn-glycerol 3-phosphate (13-methyl-tetradecanoyl, iso-C15) | cytosol | 2.7.1.107 | SA21272_RS05545 | -
isotetradecanoyl-Diacylglycerol kinase | 1,2-Diisotetradecanoyl-sn-glycerol + ATP => ADP + proton + 1,2-diisotetradecanoyl-sn-glycerol 3-phosphate (12-methyl-tridecanoyl, iso-C14) | cytosol | 2.7.1.107 | SA21272_RS05545 | -
Lysophospholipase L1 (2-acylglycerophosphoethanolamine, n-C12:0) | 1-Acyl-sn-glycero-3-phosphoethanolamine (n-C12:0) + Water => laurate + sn-Glycero-3-phosphoethanolamine + proton | cytosol | 3.1.1.5 | SA21272_RS15295 or SA21272_RS06455 | -
Glycerophosphodiester phosphodiesterase (Glycerophosphoethanolamine) | sn-Glycero-3-phosphoethanolamine + Water => Ethanolamine + Glycerol 3-phosphate + proton | cytosol | 3.1.4.46 | SA21272_RS10780 or (SA21272_RS16490 or SA21272_RS06245 or SA21272_RS08395) | -
Lysophospholipase L1 (2-acylglycerophosphoethanolamine, n-C14:0) | 1-Acyl-sn-glycero-3-phosphoethanolamine (n-C14:0) + Water => sn-Glycero-3-phosphoethanolamine + proton + tetradecanoate (n-C14:0) | cytosol | 3.1.1.5 | SA21272_RS06455 or SA21272_RS15295 | -
Lysophospholipase L1 (2-acylglycerophosphoethanolamine, n-C14:1) | 1-Acyl-sn-glycero-3-phosphoethanolamine (n-C14:1) + Water => sn-Glycero-3-phosphoethanolamine + proton + tetradecenoate (n-C14:1) | cytosol | 3.1.1.5 | SA21272_RS06455 or SA21272_RS15295 | -
Lysophospholipase L1 (2-acylglycerophosphoethanolamine, n-C16:0) | 1-Acyl-sn-glycero-3-phosphoethanolamine (n-C16:0) + Water => sn-Glycero-3-phosphoethanolamine + proton + Hexadecanoate (n-C16:0) | cytosol | 3.1.1.5 | SA21272_RS06455 or SA21272_RS15295 | -
Lysophospholipase L1 (2-acylglycerophosphoethanolamine, n-C16:1) | 1-Acyl-sn-glycero-3-phosphoethanolamine (n-C16:1) + Water => sn-Glycero-3-phosphoethanolamine + proton + Hexadecenoate (n-C16:1) | cytosol | 3.1.1.5 | SA21272_RS15295 or SA21272_RS06455 | -
Lysophospholipase L1 (2-acylglycerophosphoethanolamine, n-C18:0) | 1-Acyl-sn-glycero-3-phosphoethanolamine (n-C18:0) + Water => sn-Glycero-3-phosphoethanolamine + proton + octadecanoate (n-C18:0) | cytosol | 3.1.1.5 | SA21272_RS15295 or SA21272_RS06455 | -
Lysophospholipase L1 (2-acylglycerophosphoethanolamine, n-C18:1) | 1-Acyl-sn-glycero-3-phosphoethanolamine (n-C18:1) + Water => sn-Glycero-3-phosphoethanolamine + proton + octadecenoate (n-C18:1) | cytosol | 3.1.1.5 | SA21272_RS06455 or SA21272_RS15295 | -
Lysophospholipase L1 (2-acylglycerophosphoglycerol, n-C12:0) | 1-Acyl-sn-glycero-3-phosphoglycerol (n-C12:0) + Water => laurate + Glycerophosphoglycerol + proton | cytosol | 3.1.1.5 | SA21272_RS15295 or SA21272_RS06455 | -
Glycerophosphodiester phosphodiesterase (Glycerophosphoglycerol) | Glycerophosphoglycerol + Water => Glycerol 3-phosphate + Glycerol + proton | cytosol | 3.1.4.46 | SA21272_RS10780 or (SA21272_RS06245 or SA21272_RS08395 or SA21272_RS16490) | -
Lysophospholipase L1 (2-acylglycerophosphoglycerol, n-C14:0) | 1-Acyl-sn-glycero-3-phosphoglycerol (n-C14:0) + Water => Glycerophosphoglycerol + proton + tetradecanoate (n-C14:0) | cytosol | 3.1.1.5 | SA21272_RS15295 or SA21272_RS06455 | -
Lysophospholipase L1 (2-acylglycerophosphoglycerol, n-C14:1) | 1-Acyl-sn-glycero-3-phosphoglycerol (n-C14:1) + Water => Glycerophosphoglycerol + proton + tetradecenoate (n-C14:1) | cytosol | 3.1.1.5 | SA21272_RS15295 or SA21272_RS06455 | -
Lysophospholipase L1 (2-acylglycerophosphoglycerol, n-C16:0) | 1-Acyl-sn-glycero-3-phosphoglycerol (n-C16:0) + Water => Glycerophosphoglycerol + proton + Hexadecanoate (n-C16:0) | cytosol | 3.1.1.5 | SA21272_RS06455 or SA21272_RS15295 | -
Lysophospholipase L1 (2-acylglycerophosphoglycerol, n-C16:1) | 1-Acyl-sn-glycero-3-phosphoglycerol (n-C16:1) + Water => Glycerophosphoglycerol + proton + Hexadecenoate (n-C16:1) | cytosol | 3.1.1.5 | SA21272_RS06455 or SA21272_RS15295 | -
Lysophospholipase L1 (2-acylglycerophosphoglycerol, n-C18:0) | 1-Acyl-sn-glycero-3-phosphoglycerol (n-C18:0) + Water => Glycerophosphoglycerol + proton + octadecanoate (n-C18:0) | cytosol | 3.1.1.5 | SA21272_RS06455 or SA21272_RS15295 | -
Lysophospholipase L1 (2-acylglycerophosphoglycerol, n-C18:1) | 1-Acyl-sn-glycero-3-phosphoglycerol (n-C18:1) + Water => Glycerophosphoglycerol + proton + octadecenoate (n-C18:1) | cytosol | 3.1.1.5 | SA21272_RS06455 or SA21272_RS15295 | -
Lysophospholipase L2 (2-acylglycerophosphotidate, n-C12:0) | 2-dodecanoyl-sn-glycerol 3-phosphate + Water => laurate + Glycerol 3-phosphate + 2 proton | cytosol | 3.1.1.5 | SA21272_RS06455 or SA21272_RS15295 | -
Lysophospholipase L2 (2-acylglycerophosphotidate, n-C14:0) | 2-tetradecanoyl-sn-glycerol 3-phosphate + Water => Glycerol 3-phosphate + 2 proton + tetradecanoate (n-C14:0) | cytosol | 3.1.1.5 | SA21272_RS15295 or SA21272_RS06455 | -
Lysophospholipase L2 (2-acylglycerophosphotidate, n-C14:1) | 2-tetradec-7-enoyl-sn-glycerol 3-phosphate + Water => Glycerol 3-phosphate + 2 proton + tetradecenoate (n-C14:1) | cytosol | 3.1.1.5 | SA21272_RS06455 or SA21272_RS15295 | -
Lysophospholipase L2 (2-acylglycerophosphotidate, n-C16:0) | 2-hexadecanoyl-sn-glycerol 3-phosphate + Water => Glycerol 3-phosphate + 2 proton + Hexadecanoate (n-C16:0) | cytosol | 3.1.1.5 | SA21272_RS15295 or SA21272_RS06455 | -
Lysophospholipase L2 (2-acylglycerophosphotidate, n-C16:1) | 2-hexadec-9-enoyl-sn-glycerol 3-phosphate + Water => Glycerol 3-phosphate + 2 proton + Hexadecenoate (n-C16:1) | cytosol | 3.1.1.5 | SA21272_RS15295 or SA21272_RS06455 | -
Lysophospholipase L2 (2-acylglycerophosphotidate, n-C18:0) | 2-octadecanoyl-sn-glycerol 3-phosphate + Water => Glycerol 3-phosphate + 2 proton + octadecanoate (n-C18:0) | cytosol | 3.1.1.5 | SA21272_RS06455 or SA21272_RS15295 | -
Lysophospholipase L2 (2-acylglycerophosphotidate, n-C18:1) | 2-octadec-11-enoyl-sn-glycerol 3-phosphate + Water => Glycerol 3-phosphate + 2 proton + octadecenoate (n-C18:1) | cytosol | 3.1.1.5 | SA21272_RS06455 or SA21272_RS15295 | -
Lysophospholipase L2 (2-acylglycerophosphoethanolamine, n-C12:0) | 2-Acyl-sn-glycero-3-phosphoethanolamine (n-C12:0) + Water => laurate + sn-Glycero-3-phosphoethanolamine + proton | cytosol | 3.1.1.5 | SA21272_RS15295 or SA21272_RS06455 | -
Lysophospholipase L2 (2-acylglycerophosphoethanolamine, n-C14:0) | 2-Acyl-sn-glycero-3-phosphoethanolamine (n-C14:0) + Water => sn-Glycero-3-phosphoethanolamine + proton + tetradecanoate (n-C14:0) | cytosol | 3.1.1.5 | SA21272_RS15295 or SA21272_RS06455 | -
Lysophospholipase L2 (2-acylglycerophosphoethanolamine, n-C14:1) | 2-Acyl-sn-glycero-3-phosphoethanolamine (n-C14:1) + Water => sn-Glycero-3-phosphoethanolamine + proton + tetradecenoate (n-C14:1) | cytosol | 3.1.1.5 | SA21272_RS06455 or SA21272_RS15295 | -
Lysophospholipase L2 (2-acylglycerophosphoethanolamine, n-C16:0) | 2-Acyl-sn-glycero-3-phosphoethanolamine (n-C16:0) + Water => sn-Glycero-3-phosphoethanolamine + proton + Hexadecanoate (n-C16:0) | cytosol | 3.1.1.5 | SA21272_RS15295 or SA21272_RS06455 | -
Lysophospholipase L2 (2-acylglycerophosphoethanolamine, n-C16:1) | 2-Acyl-sn-glycero-3-phosphoethanolamine (n-C16:1) + Water => sn-Glycero-3-phosphoethanolamine + proton + Hexadecenoate (n-C16:1) | cytosol | 3.1.1.5 | SA21272_RS06455 or SA21272_RS15295 | -
Lysophospholipase L2 (2-acylglycerophosphoethanolamine, n-C18:0) | 2-Acyl-sn-glycero-3-phosphoethanolamine (n-C18:0) + Water => sn-Glycero-3-phosphoethanolamine + proton + octadecanoate (n-C18:0) | cytosol | 3.1.1.5 | SA21272_RS06455 or SA21272_RS15295 | -
Lysophospholipase L2 (2-acylglycerophosphoethanolamine, n-C18:1) | 2-Acyl-sn-glycero-3-phosphoethanolamine (n-C18:1) + Water => sn-Glycero-3-phosphoethanolamine + proton + octadecenoate (n-C18:1) | cytosol | 3.1.1.5 | SA21272_RS06455 or SA21272_RS15295 | -
Lysophospholipase L2 (2-acylglycerophosphoglycerol, n-C12:0) | 2-Acyl-sn-glycero-3-phosphoglycerol (n-C12:0) + Water => laurate + Glycerophosphoglycerol + proton | cytosol | 3.1.1.5 | SA21272_RS06455 or SA21272_RS15295 | -
Lysophospholipase L2 (2-acylglycerophosphoglycerol, n-C14:0) | 2-Acyl-sn-glycero-3-phosphoglycerol (n-C14:0) + Water => Glycerophosphoglycerol + proton + tetradecanoate (n-C14:0) | cytosol | 3.1.1.5 | SA21272_RS15295 or SA21272_RS06455 | -
Lysophospholipase L2 (2-acylglycerophosphoglycerol, n-C14:1) | 2-Acyl-sn-glycero-3-phosphoglycerol (n-C14:1) + Water => Glycerophosphoglycerol + proton + tetradecenoate (n-C14:1) | cytosol | 3.1.1.5 | SA21272_RS15295 or SA21272_RS06455 | -
Lysophospholipase L2 (2-acylglycerophosphoglycerol, n-C16:0) | 2-Acyl-sn-glycero-3-phosphoglycerol (n-C16:0) + Water => Glycerophosphoglycerol + proton + Hexadecanoate (n-C16:0) | cytosol | 3.1.1.5 | SA21272_RS15295 or SA21272_RS06455 | -
Lysophospholipase L2 (2-acylglycerophosphoglycerol, n-C16:1) | 2-Acyl-sn-glycero-3-phosphoglycerol (n-C16:1) + Water => Glycerophosphoglycerol + proton + Hexadecenoate (n-C16:1) | cytosol | 3.1.1.5 | SA21272_RS15295 or SA21272_RS06455 | -
Lysophospholipase L2 (2-acylglycerophosphoglycerol, n-C18:0) | 2-Acyl-sn-glycero-3-phosphoglycerol (n-C18:0) + Water => Glycerophosphoglycerol + proton + octadecanoate (n-C18:0) | cytosol | 3.1.1.5 | SA21272_RS06455 or SA21272_RS15295 | -
Lysophospholipase L2 (2-acylglycerophosphoglycerol, n-C18:1) | 2-Acyl-sn-glycero-3-phosphoglycerol (n-C18:1) + Water => Glycerophosphoglycerol + proton + octadecenoate (n-C18:1) | cytosol | 3.1.1.5 | SA21272_RS15295 or SA21272_RS06455 | -

Subsystem: Glycerophospholipid metabolism